Organism: Rattus norvegicus
Category: Metabolic

## Summary
A triglyceride (TG, triacylglycerol, TAG, or triacylglyceride) is an ester derived from glycerol and three fatty acids. Triglycerides are the main constituents of body fat in humans and other animals, as well as vegetable fat. They are also present in the blood to enable the bidirectional transference of adipose fat and blood glucose from the liver, and are a major component of human skin oils (Wikipedia). De novo biosynthesis of triglycerides is also known as the phosphatidic acid pathway, and it is mainly associated with the liver and adipose tissue. All membrane-localized enzymes are coloured dark green in the image. First, dihydroxyacetone phosphate (or glycerone phosphate) from glycolysis is used by the cytosolic enzyme glycerol-3-phosphate dehydrogenase [NAD(+)] to synthesize sn-glycerol 3-phosphate. Second, the mitochondrial outer membrane enzyme glycerol-3-phosphate acyltransferase esterifies an acyl-group to the sn-1 position of sn-glycerol 3-phosphate to form 1-acyl-sn-glycerol 3-phosphate (lysophosphatidic acid or LPA). The next three steps are localized to the endoplasmic reticulum membrane. The enzyme 1-acyl-sn-glycerol-3-phosphate acyltransferase converts LPA into phosphatidic acid (1,2-diacyl-sn-glycerol 3-phosphate) by esterifying an acyl-group to the sn-2 position of the glycerol backbone. Next, magnesium-dependent phosphatidate phosphatase catalyzes the conversion of phosphatidic acid into diacylglycerol. Last, the enzyme diacylglycerol O-acyltransferase synthesizes triacylglycerol from diacylglycerol and a fatty acyl-CoA.

## Steps
1. NADH + Dihydroxyacetone phosphate + Hydrogen Ion => NAD + Glycerol 3-phosphate; enzyme: Glycerol-3-phosphate dehydrogenase [NAD(+)], cytoplasmic (Gpd1l)
2. Pentadecanoyl-CoA + Glycerol 3-phosphate => Coenzyme A + LPA(15:0/0:0); enzyme: Glycerol-3-phosphate acyltransferase 2, mitochondrial (Gpat2)
3. Transport: LPA(15:0/0:0) [Mitochondrial Outer Membrane] => LPA(15:0/0:0) [Endoplasmic Reticulum Membrane]
4. Oleoyl-CoA + LPA(15:0/0:0) => Coenzyme A + PA(15:0/18:1(9Z)); enzyme: 1-acylglycerol-3-phosphate O-acyltransferase 1
5. Water + PA(15:0/18:1(9Z)) => DG(15:0/18:1(9Z)/0:0) + Phosphate; enzyme: Lipin 2
6. DG(15:0/18:1(9Z)/0:0) + Arachidonyl-CoA => Coenzyme A + TG(15:0/18:1(9Z)/20:4(5Z,8Z,11Z,14Z)); enzyme: Diacylglycerol O-acyltransferase (Dgat1)

## Linked pathways
Glycolysis via Dihydroxyacetone phosphate

## Proteins
Glycerol-3-phosphate dehydrogenase [NAD(+)] (Gpd1l, D3ZAP9); Glycerol-3-phosphate acyltransferase 2, mitochondrial (Gpat2, D3ZI76); 1-acylglycerol-3-phosphate O-acyltransferase 1; Lipin 2; Diacylglycerol O-acyltransferase 1 (Dgat1, Q9ERM3)

## Metabolites
Arachidonyl-CoA; Coenzyme A; DG(15:0/18:1(9Z)/0:0); Dihydroxyacetone phosphate; Glycerol 3-phosphate; Hydrogen Ion; LPA(15:0/0:0); NAD; NADH; Oleoyl-CoA; PA(15:0/18:1(9Z)); Pentadecanoyl-CoA; Phosphate; TG(15:0/18:1(9Z)/20:4(5Z,8Z,11Z,14Z)); Water

Pathway: De Novo Triacylglycerol Biosynthesis TG(15:0/18:1(9Z)/20:4(5Z,8Z,11Z,14Z)) (SMP0088891, PW089910)